Triacylglycerol metabolism TG(10:0/16:1(9Z)/20:0) (PW007716)

Organism: Saccharomyces cerevisiae S288C
Source: YMDB

Proteins:
Diacylglycerol O-acyltransferase 1 (DGA1, YOR245C, Q08650); Probable 1-acyl-sn-glycerol-3-phosphate acyltransferase (SLC1, YDL052C, P33333); Glycerol-3-phosphate O-acyltransferase 1 (GPT1, YBL011W, P32784); Glycerol-3-phosphate O-acyltransferase 2 (GPT2, YKR067W, P36148); Lysophospholipid acyltransferase (ALE1, YOR175C, Q08548); CTP-dependent diacylglycerol kinase 1 (DGK1, YOR311C, Q12382); Sterol esterase TGL1 (TGL1, YKL140W, P34163); Lipase 2 (TGL2, YDR058C, P54857); Lipase 3 (TGL3, YMR313C, P40308); Lipase 5 (TGL5, YOR081C, Q12043); Lipase 4 (TGL4, YKR089C, P36165); Monoglyceride lipase (YJU3, YKL094W, P28321); Phosphatidic acid phosphohydrolase 1 (PAH1, YMR165C, P32567); Lysophosphatidic acid:oleoyl-CoA acyltransferase 1 (LOA1, YPR139C, Q06508)

Metabolites:
Coenzyme A; CDP; Palmitic acid; Glycerol 3-phosphate; Cytidine triphosphate; Glycerol; cerotic acid; hydron; water; phosphate; PA(16:0/16:1(9Z)); DG(10:0/20:0/0:0); LPA(10:0/0:0); PA(10:0/20:0); TG(10:0/16:1(9Z)/20:0); MG(16:1(9Z)/0:0/0:0)

Reactions of these enzymes among the pathway's metabolites:
1. DG(10:0/20:0/0:0) + Cytidine triphosphate => PA(10:0/20:0) + Hydrogen Ion + CDP; enzyme: CTP-dependent diacylglycerol kinase 1 (DGK1)
2. PA(10:0/20:0) + Water => DG(10:0/20:0/0:0) + Phosphate; enzyme: Phosphatidic acid phosphohydrolase 1 (PAH1)
3. DG(10:0/20:0/0:0) + water => hydron + Palmitic acid + MG(16:1(9Z)/0:0/0:0); enzyme: Lipase 3 (TGL3)
4. MG(16:1(9Z)/0:0/0:0) + water => Palmitic acid + hydron + Glycerol; enzyme: Monoglyceride lipase (YJU3)